One subsystem of SRR22360842_bin.8 (ParkinsonLab/Chicken_microbiome), a genome-scale metabolic model of an organism or community that the file does not name: 3 reactions and 2 genes.

1. acetyl-CoA:phosphate acetyltransferase, EC 2.3.1.8
   Phosphate + Acetyl-CoA <=> CoA + Acetylphosphate  (cytosol)
   Genes: k141_27447_1253_312

2. (S)-Lactate:NAD+ oxidoreductase, EC 1.1.1.27
   L-Lactate + NAD <=> H+ + Pyruvate + NADH  (cytosol)
   Genes: k141_82550_1832_900

3. 3-Mercaptolactate:NAD+ oxidoreductase, EC 1.1.1.27
   NAD + 3-Mercaptolactate <=> H+ + NADH + Mercaptopyruvate  (cytosol)
   Genes: k141_82550_1832_900

Genes: k141_27447_1253_312, k141_82550_1832_900

Subsystem: (S)-lactate fermentation to propanoate, acetate and hydrogen